Cyanoamino acid metabolism in Dehalococcoides sp. (strain BAV1)
Subsystem of Path2Models BMID000000141284, a genome-scale metabolic model of Dehalococcoides sp. (strain BAV1). It holds 1 reaction and 2 genes.
The model assigns no subsystems; reactions are grouped by the KEGG pathway of their KEGG reaction, so a group may be only a fragment of its pathway. Arrows are two-way because the pipeline did not curate directions.

reaction | equation | compartment | EC | gene rule | PMID
5,10-Methylenetetrahydrofolate:glycine hydroxymethyltransferase | (6R)-5,10-methylenetetrahydrofolate + H2O + glycine ⇌ L-serine + (6S)-5,6,7,8-tetrahydrofolate | intracellular | 2.1.2.1 | DehaBAV1_0413 or MetaCyc_GH6D_421_MONOMER | -

Genes: DehaBAV1_0413, MetaCyc_GH6D_421_MONOMER